# Biosynthesis of nucleotide sugars - Arenibacter antarcticus
KEGG pathway aanr01250
Organism: Arenibacter antarcticus (Prokaryotes > Bacteria > Bacteroidota > Arenibacter)
Projected from a reference pathway through KEGG orthologs, so not all of it need apply to this organism.
Only part of this genome's gene assignments is listed here.
Class: Pathway map

CMP-KDO biosynthesis, ribulose-5P => CMP-KDO (module M00063, complete in this genome)
(1) D-Ribulose 5-phosphate => D-Arabinose 5-phosphate. D-Arabinose 5-phosphate <=> D-Ribulose 5-phosphate (R01530, EC 5.3.1.13). Catalysed by arabinose-5-phosphate isomerase: kdsD (KCTC52924_02506).
(2) D-Arabinose 5-phosphate => 3-Deoxy-D-manno-octulosonate 8-phosphate. 3-Deoxy-D-manno-octulosonate 8-phosphate + Orthophosphate <=> Phosphoenolpyruvate + D-Arabinose 5-phosphate + H2O (R03254, EC 2.5.1.55). Catalysed by 2-dehydro-3-deoxyphosphooctonate aldolase (KDO 8-P synthase): kdsA_1 (KCTC52924_00403).
(3) 3-Deoxy-D-manno-octulosonate 8-phosphate => 3-Deoxy-D-manno-octulosonate. 3-Deoxy-D-manno-octulosonate 8-phosphate + H2O <=> 3-Deoxy-D-manno-octulosonate + Orthophosphate (R03350, EC 3.1.3.45). Catalysed by 3-deoxy-D-manno-octulosonate 8-phosphate phosphatase (KDO 8-P phosphatase): kdsC (KCTC52924_03864).
(4) 3-Deoxy-D-manno-octulosonate => CMP-3-deoxy-D-manno-octulosonate. CTP + 3-Deoxy-D-manno-octulosonate <=> Diphosphate + CMP-3-deoxy-D-manno-octulosonate (R03351, EC 2.7.7.38). Catalysed by 3-deoxy-manno-octulosonate cytidylyltransferase (CMP-KDO synthetase): kdsB (KCTC52924_02595).

dTDP-L-Rha biosynthesis, Glc-1P => dTDP-L-Rha (module M00793, complete in this genome)
(1) D-Glucose 1-phosphate => dTDP-glucose. dTTP + D-Glucose 1-phosphate <=> Diphosphate + dTDP-glucose (R02328, EC 2.7.7.24). Catalysed by glucose-1-phosphate thymidylyltransferase: rmlA (KCTC52924_01299).
(2) dTDP-glucose => dTDP-4-oxo-6-deoxy-D-glucose. dTDP-glucose <=> dTDP-4-oxo-6-deoxy-D-glucose + H2O (R06513, EC 4.2.1.46). Catalysed by dTDP-glucose 4,6-dehydratase: rfbB (KCTC52924_01298).
(3) dTDP-4-oxo-6-deoxy-D-glucose <=> dTDP-4-dehydro-beta-L-rhamnose (R06514, EC 5.1.3.13). Catalysed by dTDP-4-dehydrorhamnose 3,5-epimerase: rfbC (KCTC52924_01300).
(4) dTDP-4-dehydro-beta-L-rhamnose => dTDP-L-rhamnose. dTDP-L-rhamnose + NADP+ <=> dTDP-4-dehydro-beta-L-rhamnose + NADPH + H+ (R02777, EC 1.1.1.133). Catalysed by dTDP-4-dehydrorhamnose reductase: rmlD (KCTC52924_01301).

UDP-GalNAcA biosynthesis, UDP-GlcNAc => UDP-GalNAcA (module M01036, complete in this genome)
(1) UDP-N-acetyl-alpha-D-glucosamine => UDP-N-acetyl-2-amino-2-deoxy-D-glucuronate. UDP-N-acetyl-alpha-D-glucosamine + 2 NAD+ + H2O <=> UDP-N-acetyl-2-amino-2-deoxy-D-glucuronate + 2 NADH + 2 H+ (R00421, EC 1.1.1.136). Catalysed by UDP-N-acetyl-D-glucosamine/UDP-N-acetyl-D-galactosamine dehydrogenase: wbpA (KCTC52924_02926).
(2) UDP-N-acetyl-2-amino-2-deoxy-D-glucuronate <=> UDP-N-acetyl-D-galactosaminuronic acid (R08706, EC 5.1.3.45). Catalysed by UDP-N-acetylglucosamine/UDP-N-acetyl-alpha-D-glucosaminouronate 4-epimerase: wbgU_1 (KCTC52924_02928).
(3) From the substrate of step 1: UDP-N-acetyl-alpha-D-glucosamine <=> UDP-N-acetyl-D-galactosamine (R00418, EC 5.1.3.7). Catalysed by UDP-N-acetylglucosamine/UDP-N-acetyl-alpha-D-glucosaminouronate 4-epimerase: wbgU_1.
(4) UDP-N-acetyl-D-galactosamine => UDP-N-acetyl-D-galactosaminuronic acid. UDP-N-acetyl-D-galactosamine + 2 NAD+ + H2O <=> UDP-N-acetyl-D-galactosaminuronic acid + 2 NADH + 2 H+ (R06894, EC 1.1.1.-). Catalysed by UDP-N-acetyl-D-glucosamine/UDP-N-acetyl-D-galactosamine dehydrogenase: wbpA.

GDP-Man biosynthesis, Fru-6P => GDP-Man (module M01000, complete in this genome)
(1) D-Fructose 6-phosphate <=> D-Mannose 6-phosphate. D-Mannose 6-phosphate <=> D-Fructose 6-phosphate (R00772, EC 5.3.1.8). Catalysed by mannose-6-phosphate isomerase: manA (KCTC52924_02333).
(2) D-Mannose 6-phosphate <=> D-Mannose 1-phosphate (R01818, EC 5.4.2.8). Catalysed by phosphomannomutase: algC (KCTC52924_03733).
(3) D-Mannose 1-phosphate => GDP-mannose. GTP + D-Mannose 1-phosphate <=> Diphosphate + GDP-mannose (R00885, EC 2.7.7.13). Catalysed by mannose-1-phosphate guanylyltransferase: algA (KCTC52924_02038).

UDP-GlcA/GalA biosynthesis, UDP-Glc => UDP-GlcA => UDP-GalA (module M00999, complete in this genome)
(1) UDP-glucose => UDP-glucuronate. UDP-glucose + H2O + 2 NAD+ <=> UDP-glucuronate + 2 NADH + 2 H+ (R00286, EC 1.1.1.22). Catalysed by UDPglucose 6-dehydrogenase: tuaD (KCTC52924_02927).
(2) UDP-glucuronate <=> UDP-D-galacturonate (R01385, EC 5.1.3.6). Catalysed by UDP-glucuronate 4-epimerase: wbgU_2 (KCTC52924_02930).

UDP-MurNAc biosynthesis, Fru-6P => UDP-MurNAc (module M00995, partly present)
(1) D-Fructose 6-phosphate => D-Glucosamine 6-phosphate. L-Glutamine + D-Fructose 6-phosphate <=> L-Glutamate + D-Glucosamine 6-phosphate (R00768, EC 2.6.1.16). Catalysed by glutamine---fructose-6-phosphate transaminase (isomerizing): glmS (KCTC52924_01596).
(2) D-Glucosamine 6-phosphate => alpha-D-Glucosamine 1-phosphate. Reaction R02060.
(3) alpha-D-Glucosamine 1-phosphate => N-Acetyl-alpha-D-glucosamine 1-phosphate. Reaction R05332.
(4) N-Acetyl-alpha-D-glucosamine 1-phosphate => UDP-N-acetyl-alpha-D-glucosamine. Reaction R00416.
(5) UDP-N-acetyl-alpha-D-glucosamine => UDP-N-acetyl-3-(1-carboxyvinyl)-D-glucosamine. Phosphoenolpyruvate + UDP-N-acetyl-alpha-D-glucosamine <=> UDP-N-acetyl-3-(1-carboxyvinyl)-D-glucosamine + Orthophosphate (R00660, EC 2.5.1.7). Catalysed by UDP-N-acetylglucosamine 1-carboxyvinyltransferase: murA (KCTC52924_03494).
(6) UDP-N-acetyl-3-(1-carboxyvinyl)-D-glucosamine => UDP-N-acetylmuramate. UDP-N-acetylmuramate + NAD+ <=> UDP-N-acetyl-3-(1-carboxyvinyl)-D-glucosamine + NADH + H+ (R03191, EC 1.3.1.98). Catalysed by UDP-N-acetylmuramate dehydrogenase: murB (KCTC52924_02245). Alternatively: UDP-N-acetylmuramate + NADP+ <=> UDP-N-acetyl-3-(1-carboxyvinyl)-D-glucosamine + NADPH + H+ (R03192, EC 1.3.1.98). Catalysed by UDP-N-acetylmuramate dehydrogenase: murB.

UDP-Glc biosynthesis, Glc => UDP-Glc (module M00549, partly present)
(1) alpha-D-Glucose => alpha-D-Glucose 6-phosphate. ATP + alpha-D-Glucose <=> ADP + alpha-D-Glucose 6-phosphate (R01786, EC 2.7.1.2). Catalysed by glucokinase: glkA (KCTC52924_00116). Alternatively: Polyphosphate + alpha-D-Glucose <=> Polyphosphate + alpha-D-Glucose 6-phosphate (R02189, EC 2.7.1.63). Catalysed by polyphosphate glucokinase: ppgK (KCTC52924_00399).
(2) alpha-D-Glucose 6-phosphate => D-Glucose 1-phosphate. D-Glucose 1-phosphate <=> alpha-D-Glucose 6-phosphate (R00959, EC 5.4.2.2). Catalysed by phosphoglucomutase: pgcA (KCTC52924_03815).
(3) D-Glucose 1-phosphate => UDP-glucose. Reaction R00289.

UDP-ManNAc3NAcA biosynthesis, UDP-GlcNAc => UDP-ManNAc3NAcA (module M01035, partly present)
(1) UDP-N-acetyl-alpha-D-glucosamine => UDP-N-acetyl-2-amino-2-deoxy-D-glucuronate. Reaction R00421 (wbpA), as in step 1 of module M01036.
(2) UDP-N-acetyl-2-amino-2-deoxy-D-glucuronate => UDP-2-acetamido-2-deoxy-alpha-D-ribo-hex-3-uluronate. UDP-N-acetyl-2-amino-2-deoxy-D-glucuronate + NAD+ <=> UDP-2-acetamido-2-deoxy-alpha-D-ribo-hex-3-uluronate + NADH + H+ (R10140, EC 1.1.1.335). Catalysed by UDP-N-acetyl-2-amino-2-deoxyglucuronate dehydrogenase: iolG_5 (KCTC52924_00162).
(3) UDP-2-acetamido-2-deoxy-alpha-D-ribo-hex-3-uluronate => UDP-2-acetamido-3-amino-2,3-dideoxy-alpha-D-glucuronate. UDP-2-acetamido-2-deoxy-alpha-D-ribo-hex-3-uluronate + L-Glutamate <=> UDP-2-acetamido-3-amino-2,3-dideoxy-alpha-D-glucuronate + 2-Oxoglutarate (R10141, EC 2.6.1.98). Catalysed by UDP-2-acetamido-2-deoxy-ribo-hexuluronate aminotransferase: wbpE (KCTC52924_00691).
(4) UDP-2-acetamido-3-amino-2,3-dideoxy-alpha-D-glucuronate => UDP-2,3-diacetamido-2,3-dideoxy-alpha-D-glucuronate. Reaction R10100.
(5) UDP-2,3-diacetamido-2,3-dideoxy-alpha-D-glucuronate => UDP-2,3-diacetamido-2,3-dideoxy-alpha-D-mannuronate. Reaction R09600.

Further reactions
* 1,6-Anhydro-N-acetyl-beta-muramate => N-Acetylmuramic acid 6-phosphate. ATP + 1,6-Anhydro-N-acetyl-beta-muramate + H2O <=> ADP + N-Acetylmuramic acid 6-phosphate (R12755, EC 2.7.1.170). Catalysed by anhydro-N-acetylmuramic acid kinase: anmK (KCTC52924_00180).
* dTDP-4-oxo-6-deoxy-D-glucose => dTDP-4-amino-4,6-dideoxy-D-galactose. dTDP-4-amino-4,6-dideoxy-D-galactose + 2-Oxoglutarate <=> dTDP-4-oxo-6-deoxy-D-glucose + L-Glutamate (R04438, EC 2.6.1.59). Catalysed by dTDP-4-amino-4,6-dideoxygalactose transaminase: wecE (KCTC52924_01304).
* alpha-D-Galactose => alpha-D-Galactose 1-phosphate. ATP + alpha-D-Galactose <=> ADP + alpha-D-Galactose 1-phosphate (R01092, EC 2.7.1.6). Catalysed by galactokinase: galK (KCTC52924_00117).
* UDP-N-acetyl-alpha-D-glucosamine <=> UDP-N-acetyl-D-mannosamine (R00420, EC 5.1.3.14). Catalysed by UDP-N-acetylglucosamine 2-epimerase (non-hydrolysing): wecB (KCTC52924_02973).
* UDP-glucose <=> UDP-alpha-D-galactose (R00291, EC 5.1.3.2). Catalysed by UDP-glucose 4-epimerase: galE (KCTC52924_00690).
* alpha-D-Glucose 6-phosphate <=> D-Fructose 6-phosphate (R13199, EC 5.3.1.9). Catalysed by glucose-6-phosphate isomerase: pgi (KCTC52924_01570).
* D-Fructose => D-Fructose 6-phosphate. ATP + D-Fructose <=> ADP + D-Fructose 6-phosphate (R00760, EC 2.7.1.4). Catalysed by fructokinase: scrK (KCTC52924_01524).

Modules complete in this genome
* CMP-KDO biosynthesis, ribulose-5P => CMP-KDO (M00063)
* dTDP-L-Rha biosynthesis, Glc-1P => dTDP-L-Rha (M00793)
* UDP-GalNAcA biosynthesis, UDP-GlcNAc => UDP-GalNAcA (M01036)
* UDP-GlcA/GalA biosynthesis, UDP-Glc => UDP-GlcA => UDP-GalA (M00999)
* UDP-ManNAcA biosynthesis, UDP-GlcNAc => UDP-ManNAcA (M01014)
* GDP-Man biosynthesis, Fru-6P => GDP-Man (M01000)
